Pathway: Biosynthesis of cofactors - Paenibacillus hebaui QZ-Y1
KEGG pathway pheb01240
Organism: Paenibacillus hebaui QZ-Y1
Genes are placed on KEGG's reference pathway by orthology. The organism may not use every step.
Only part of this genome's gene assignments is listed here.
Class: Pathway map

## Reactions
L-Glutamate => L-Glutamyl-tRNA(Glu). tRNA(Glu) + L-Glutamate + ATP <=> L-Glutamyl-tRNA(Glu) + Diphosphate + AMP (R05578, EC 6.1.1.24). Catalysed by nondiscriminating glutamyl-tRNA synthetase: gltX (ACR32F_28860).
Malonyl-[acp] methyl ester => 3-Ketoglutaryl-[acp] methyl ester. Malonyl-[acp] methyl ester + Malonyl-[acyl-carrier protein] <=> 3-Ketoglutaryl-[acp] methyl ester + CO2 + Acyl-carrier protein (R10115, EC 2.3.1.179). Catalysed by 3-oxoacyl-[acyl-carrier-protein] synthase II: fabF (ACR32F_11340).
Glutaryl-[acp] methyl ester => 3-Ketopimeloyl-[acp] methyl ester. Glutaryl-[acp] methyl ester + Malonyl-[acyl-carrier protein] <=> 3-Ketopimeloyl-[acp] methyl ester + CO2 + Acyl-carrier protein (R10119, EC 2.3.1.179). Catalysed by 3-oxoacyl-[acyl-carrier-protein] synthase II: fabF.
L-Glutamine => Carbamoyl phosphate. 2 ATP + L-Glutamine + HCO3- + H2O <=> 2 ADP + Orthophosphate + L-Glutamate + Carbamoyl phosphate (R00575, EC 6.3.5.5). Catalysed by carbamoyl-phosphate synthase large subunit: carB (ACR32F_22750).
Iminoaspartate => Quinolinate. Quinolinate + 2 H2O + Orthophosphate <=> Iminoaspartate + Glycerone phosphate (R04292, EC 2.5.1.72). Catalysed by quinolinate synthase: nadA (ACR32F_00310).
D-Ribose 5-phosphate + D-Glyceraldehyde 3-phosphate + L-Glutamine => Pyridoxal phosphate. D-Ribose 5-phosphate + D-Glyceraldehyde 3-phosphate + L-Glutamine <=> Pyridoxal phosphate + L-Glutamate + 3 H2O + Orthophosphate (R10089, EC 4.3.3.6). Catalysed by pyridoxal 5'-phosphate synthase pdxS subunit: pdxS (ACR32F_00435).
Enzyme N6-(dihydrolipoyl)lysine <=> Enzyme N6-(lipoyl)lysine. Enzyme N6-(dihydrolipoyl)lysine + NAD+ <=> Enzyme N6-(lipoyl)lysine + NADH + H+ (R07618, EC 1.8.1.4). Catalysed by dihydrolipoyl dehydrogenase: lpdA (ACR32F_18005).
L-Methionine => S-Adenosyl-L-methionine. Orthophosphate + Diphosphate + S-Adenosyl-L-methionine <=> ATP + L-Methionine + H2O (R00177, EC 2.5.1.6). Catalysed by S-adenosylmethionine synthetase: metK (ACR32F_29405).
